# Amino sugar and nucleotide sugar metabolism - Variovorax paradoxus S110
KEGG pathway vap00520
Organism: Variovorax paradoxus S110 (Prokaryotes > Bacteria > Betaproteobacteria > Variovorax)
Projected from a reference pathway through KEGG orthologs, so not all of it need apply to this organism.
Class: Metabolism > Glycan biosynthesis and metabolism

UDP-MurNAc biosynthesis, Fru-6P => UDP-MurNAc (module M00995, complete in this genome):
1. D-Fructose 6-phosphate => D-Glucosamine 6-phosphate. L-Glutamine + D-Fructose 6-phosphate <=> L-Glutamate + D-Glucosamine 6-phosphate (R00768, EC 2.6.1.16). Catalysed by glutamine---fructose-6-phosphate transaminase (isomerizing): Vapar_1001.
2. D-Glucosamine 6-phosphate <=> alpha-D-Glucosamine 1-phosphate. alpha-D-Glucosamine 1-phosphate <=> D-Glucosamine 6-phosphate (R02060, EC 5.4.2.10). Catalysed by phosphoglucosamine mutase: Vapar_2626.
3. alpha-D-Glucosamine 1-phosphate => N-Acetyl-alpha-D-glucosamine 1-phosphate. Acetyl-CoA + alpha-D-Glucosamine 1-phosphate <=> CoA + N-Acetyl-alpha-D-glucosamine 1-phosphate (R05332, EC 2.3.1.157). Catalysed by bifunctional UDP-N-acetylglucosamine pyrophosphorylase / glucosamine-1-phosphate N-acetyltransferase: Vapar_0999, transferase (Vapar_4080).
4. N-Acetyl-alpha-D-glucosamine 1-phosphate => UDP-N-acetyl-alpha-D-glucosamine. UTP + N-Acetyl-alpha-D-glucosamine 1-phosphate <=> Diphosphate + UDP-N-acetyl-alpha-D-glucosamine (R00416, EC 2.7.7.23). Catalysed by bifunctional UDP-N-acetylglucosamine pyrophosphorylase / glucosamine-1-phosphate N-acetyltransferase: Vapar_0999, transferase.
5. UDP-N-acetyl-alpha-D-glucosamine => UDP-N-acetyl-3-(1-carboxyvinyl)-D-glucosamine. Phosphoenolpyruvate + UDP-N-acetyl-alpha-D-glucosamine <=> UDP-N-acetyl-3-(1-carboxyvinyl)-D-glucosamine + Orthophosphate (R00660, EC 2.5.1.7). Catalysed by UDP-N-acetylglucosamine 1-carboxyvinyltransferase: Vapar_1163, Vapar_3230.
6. UDP-N-acetyl-3-(1-carboxyvinyl)-D-glucosamine => UDP-N-acetylmuramate. UDP-N-acetylmuramate + NAD+ <=> UDP-N-acetyl-3-(1-carboxyvinyl)-D-glucosamine + NADH + H+ (R03191, EC 1.3.1.98). Catalysed by UDP-N-acetylmuramate dehydrogenase: Vapar_3768. Alternatively: UDP-N-acetylmuramate + NADP+ <=> UDP-N-acetyl-3-(1-carboxyvinyl)-D-glucosamine + NADPH + H+ (R03192, EC 1.3.1.98). Catalysed by UDP-N-acetylmuramate dehydrogenase: Vapar_3768.

UDP-MurNAc biosynthesis, anhMurNAc => UDP-MurNAc (module M00996, complete in this genome):
1. 1,6-Anhydro-N-acetyl-beta-muramate => N-Acetylmuramic acid 6-phosphate. ATP + 1,6-Anhydro-N-acetyl-beta-muramate + H2O <=> ADP + N-Acetylmuramic acid 6-phosphate (R12755, EC 2.7.1.170). Catalysed by anhydro-N-acetylmuramic acid kinase: Vapar_4674.
2. N-Acetylmuramic acid 6-phosphate => N-Acetylmuramate. N-Acetylmuramic acid 6-phosphate + H2O <=> N-Acetylmuramate + Orthophosphate (R11785, EC 3.1.3.105). Catalysed by N-acetyl-D-muramate 6-phosphate phosphatase: Vapar_1623.
3. N-Acetylmuramate => N-Acetylmuramic acid alpha-1-phosphate. N-Acetylmuramate + ATP <=> N-Acetylmuramic acid alpha-1-phosphate + ADP (R11024, EC 2.7.1.221). Catalysed by N-acetylmuramate 1-kinase: Vapar_5276.
4. N-Acetylmuramic acid alpha-1-phosphate => UDP-N-acetylmuramate. N-Acetylmuramic acid alpha-1-phosphate + UTP <=> UDP-N-acetylmuramate + Diphosphate (R11025, EC 2.7.7.99). Catalysed by N-acetyl-alpha-D-muramate 1-phosphate uridylyltransferase: Vapar_5261.

UDP-Glc biosynthesis, Glc => UDP-Glc (module M00549, complete in this genome):
1. alpha-D-Glucose => alpha-D-Glucose 6-phosphate. ATP + alpha-D-Glucose <=> ADP + alpha-D-Glucose 6-phosphate (R01786, EC 2.7.1.2). Catalysed by glucokinase: Vapar_0982.
2. alpha-D-Glucose 6-phosphate <=> D-Glucose 1-phosphate. D-Glucose 1-phosphate <=> alpha-D-Glucose 6-phosphate (R00959, EC 5.4.2.2). Catalysed by phosphoglucomutase: Vapar_2943.
3. D-Glucose 1-phosphate <=> UDP-glucose. UTP + D-Glucose 1-phosphate <=> Diphosphate + UDP-glucose (R00289, EC 2.7.7.9). Catalysed by UTP--glucose-1-phosphate uridylyltransferase: Vapar_1299.

GDP-Man biosynthesis, Fru-6P => GDP-Man (module M01000, complete in this genome):
1. D-Fructose 6-phosphate <=> D-Mannose 6-phosphate. D-Mannose 6-phosphate <=> D-Fructose 6-phosphate (R00772, EC 5.3.1.8). Catalysed by mannose-1-phosphate guanylyltransferase / mannose-6-phosphate isomerase: Vapar_3200, Vapar_0766.
2. D-Mannose 6-phosphate <=> D-Mannose 1-phosphate (R01818, EC 5.4.2.8). Catalysed by phosphomannomutase: Vapar_3725.
3. D-Mannose 1-phosphate <=> GDP-mannose. GTP + D-Mannose 1-phosphate <=> Diphosphate + GDP-mannose (R00885, EC 2.7.7.13). Catalysed by mannose-1-phosphate guanylyltransferase / mannose-6-phosphate isomerase: Vapar_3200, Vapar_0766.

Further reactions:
- UDP-glucose <=> UDP-alpha-D-galactose (R00291, EC 5.1.3.2). Catalysed by UDP-glucose 4-epimerase: Vapar_0776.
- N-Acetyl-D-glucosamine => N-Acetyl-alpha-D-glucosamine 1-phosphate. N-Acetyl-D-glucosamine + ATP <=> N-Acetyl-alpha-D-glucosamine 1-phosphate + ADP (R08968, EC 2.7.1.162, 2.7.1.-). Catalysed by N-acetylmuramate 1-kinase: Vapar_5276.
- Chitobiose => N-Acetyl-D-glucosamine. Chitobiose + H2O <=> 2 N-Acetyl-D-glucosamine (R00022, EC 3.2.1.52). Catalysed by beta-N-acetylhexosaminidase: Vapar_1407.
- alpha-D-Glucose 6-phosphate <=> beta-D-Fructose 6-phosphate (R02740, EC 5.3.1.9). Catalysed by glucose-6-phosphate isomerase: Vapar_1103.
- alpha-D-Glucose 6-phosphate <=> D-Fructose 6-phosphate (R13199, EC 5.3.1.9). Catalysed by glucose-6-phosphate isomerase: Vapar_1103.
- D-Glucose 1-phosphate <=> ADP-glucose. ATP + D-Glucose 1-phosphate <=> Diphosphate + ADP-glucose (R00948, EC 2.7.7.27). Catalysed by glucose-1-phosphate adenylyltransferase: Vapar_0413.
- D-Mannose => D-Mannose 6-phosphate. Protein N(pi)-phospho-L-histidine + D-Mannose <=> Protein histidine + D-Mannose 6-phosphate (R02630, EC 2.7.1.191). Catalysed by mannose PTS system EIIA component: Vapar_4898.
- GDP-L-fucose <=> GDP-4-dehydro-6-deoxy-D-mannose. GDP-L-fucose + NADP+ <=> GDP-4-dehydro-6-deoxy-D-mannose + NADPH + H+ (R05692, EC 1.1.1.271). Catalysed by GDP-L-fucose synthase: Vapar_3192.
- D-Fructose => D-Fructose 6-phosphate. ATP + D-Fructose <=> ADP + D-Fructose 6-phosphate (R00760, EC 2.7.1.4). Catalysed by fructokinase: Vapar_1115.

Other genes on the map:
- Vapar_1927: oxidoreductase domain protein [K13016; EC 1.1.1.335]
- Vapar_1929: DegT/DnrJ/EryC1/StrS aminotransferase [K13017; EC 2.6.1.98]
- Vapar_1928: transferase hexapeptide repeat containing protein [K13018; EC 2.3.1.201]
- Vapar_1926: nucleotide sugar dehydrogenase [K02474; EC 1.1.1.136, 1.1.1.-]
- Vapar_0757: GDP-mannose 4,6-dehydratase [K01711; EC 4.2.1.47]
- Vapar_0756: NAD-dependent epimerase/dehydratase [K22252; EC 1.1.1.135]
- Vapar_1293: oxidoreductase FAD/NAD(P)-binding domain protein [K00523; EC 1.17.1.1]

Modules complete in this genome:
- UDP-Glc biosynthesis, Glc => UDP-Glc (M00549)
- UDP-GlcNAc biosynthesis, prokaryotes, Fru-6P => UDP-GlcNAc (M00909)
- UDP-MurNAc biosynthesis, Fru-6P => UDP-MurNAc (M00995)
- UDP-MurNAc biosynthesis, anhMurNAc => UDP-MurNAc (M00996)
- GDP-Man biosynthesis, Fru-6P => GDP-Man (M01000)
